One subsystem of AGORA2 Enterococcus faecalis E99, a genome-scale metabolic model of Enterococcus faecalis E99, version 2.01: 12 reactions and 5 genes.

reaction | equation | compartment | EC | gene rule | PMID
1-deoxy-D-xylulose 5-phosphate synthase | Glyceraldehyde 3-phosphate + H+ + Pyruvate → CO2 + 1-deoxy-D-xylulose 5-phosphate | cytosol | 4.1.3.37 | - | -
1-deoxy-D-xylulose reductoisomerase | 1-deoxy-D-xylulose 5-phosphate + H+ + NADPH → 2-C-methyl-D-erythritol 4-phosphate + NADP+ | cytosol | 1.1.1.267 | - | -
2-C-methyl-D-erythritol 4-phosphate cytidylyltransferase | 2-C-methyl-D-erythritol 4-phosphate + CTP + H+ → 4-(cytidine 5-diphospho)-2-C-methyl-D-erythritol + Diphosphate | cytosol | 2.7.7.60 | - | -
4-(cytidine 5-diphospho)-2-C-methyl-D-erythritol kinase | 4-(cytidine 5-diphospho)-2-C-methyl-D-erythritol + ATP → 2-phospho-4-(cytidine 5-diphospho)-2-C-methyl-D-erythritol + ADP + H+ | cytosol | 2.7.1.148 | WM9_RS04210 | -
2-C-methyl-D-erythritol 2,4-cyclodiphosphate synthase | 2-phospho-4-(cytidine 5-diphospho)-2-C-methyl-D-erythritol → 2-C-methyl-D-erythritol 2,4-cyclodiphosphate + CMP | cytosol | 4.6.1.12 | WM9_RS04165 | -
2C-methyl-D-erythritol 2,4 cyclodiphosphate dehydratase | 2-C-methyl-D-erythritol 2,4-cyclodiphosphate + NADH → 1-hydroxy-2-methyl-2-(E)-butenyl 4-diphosphate + H2O + NAD+ | cytosol | 1.17.7.1 | - | -
1-hydroxy-2-methyl-2-(E)-butenyl 4-diphosphate reductase (dmpp) | 1-hydroxy-2-methyl-2-(E)-butenyl 4-diphosphate + H+ + NADH → Dimethylallyl diphosphate + H2O + NAD+ | cytosol | 1.17.1.2 | - | -
geranylgeranyltranstransferase | 2-trans,6-trans,10-trans-geranylgeranyl diphosphate(3-) + Isopentenyl diphosphate → all-trans-Pentaprenyl diphosphate + Diphosphate | cytosol | 2.5.1.81 | (WM9_RS06575 or WM9_RS16015) or WM9_RS06570 | -
trans-pentaprenyltranstransferase | Isopentenyl diphosphate + all-trans-Pentaprenyl diphosphate → all-trans-Hexaprenyl diphosphate + Diphosphate | cytosol | 2.5.1.90 | (WM9_RS06575 or WM9_RS16015) or WM9_RS06570 | -
trans-hexaprenyltranstransferase | all-trans-Hexaprenyl diphosphate + Isopentenyl diphosphate → all-trans-Heptaprenyl diphosphate + Diphosphate | cytosol | 2.5.1.30 | WM9_RS06570 and (WM9_RS16015 or WM9_RS06575) | -
all-trans-Heptaprenyltransferase | all-trans-Heptaprenyl diphosphate + Isopentenyl diphosphate → all-trans-Octaprenyl diphosphate + Diphosphate | cytosol | 2.5.1.90 | - | -
prenyl transferase | Farnesyl diphosphate + 4 Isopentenyl diphosphate → all-trans-Heptaprenyl diphosphate + 4 Diphosphate | cytosol | 2.5.1.30 | - | -

Genes: WM9_RS04210, WM9_RS06575, WM9_RS16015, WM9_RS06570, WM9_RS04165

Subsystem: Terpenoid backbone biosynthesis